One subsystem of AGORA2 Enterococcus faecium HM1071, a genome-scale metabolic model of Enterococcus faecium HM1071, version 2.01: 10 reactions and 15 genes.

- H2O + Lactose 6-phosphate <=> 6-Phospho-D-galactose + D-glucose in the cytosol. 6-phospho-beta-galactosidase (EC 3.2.1.85), no gene assigned.
- H2O + Lactose 6-phosphate <=> 6-Phospho-D-galactose + beta D-glucose in the cytosol. 6-phospho-beta-galactosidase (EC 3.2.1.85), encoded by SIC_RS17545 or SIC_RS08050.
- 6-Phospho-D-galactose <=> D-Tagatose 6-phosphate in the cytosol. galactose-6-phosphate isomerase (EC 5.3.1.26), encoded by SIC_RS17515 or SIC_RS17520.
- H2O + Lactose => D-Galactose + D-glucose in the cytosol. b-galactosidase (EC 3.2.1.23), encoded by SIC_RS11715 or SIC_RS11710.
- ATP + D-Galactose => ADP + D-galactopyranose 1-phosphate + H+ in the cytosol. Galactokinase (EC 2.7.1.6), encoded by SIC_RS14225.
- D-galactopyranose 1-phosphate + H+ + UTP <=> Diphosphate + UDP-D-galactose(2-) in the cytosol. Galactose-1-Phosphate Uridylyltransferase (EC 2.7.7.10, 2.7.7.64), encoded by SIC_RS12190.
- UDPglucose <=> UDP-D-galactose(2-) in the cytosol. UDPglucose 4-Epimerase (EC 5.1.3.2), encoded by SIC_RS12195 or SIC_RS06585 or SIC_RS09815.
- D-galactopyranose 1-phosphate + UDPglucose <=> D-Glucose 1-phosphate + UDP-D-galactose(2-) in the cytosol. UDPglucose-Hexose-1-Phosphate Uridylyltransferase (EC 2.7.7.12), no gene assigned.
- D-Glucose 1-phosphate + H+ + UTP <=> Diphosphate + UDPglucose in the cytosol. UTP-Glucose-1-Phosphate Uridylyltransferase (EC 2.7.7.9), encoded by SIC_RS16175 or SIC_RS06820.
- D-Tagatose 1,6-biphosphate <=> Dihydroxyacetone phosphate + Glyceraldehyde 3-phosphate in the cytosol. Tagatose-bisphosphate aldolase (EC 4.1.2.40), encoded by SIC_RS17530 or SIC_RS17565.

Genes: SIC_RS17545, SIC_RS08050, SIC_RS17515, SIC_RS17520, SIC_RS14225, SIC_RS12190, SIC_RS16175, SIC_RS06820, SIC_RS11715, SIC_RS11710, SIC_RS17530, SIC_RS17565, SIC_RS12195, SIC_RS06585, SIC_RS09815

Subsystem: Galactose metabolism